One subsystem of 329854.497 (emmamglass/ProbioticsAndWomensHealth), a genome-scale metabolic model of Bacteroides intestinalis: 16 reactions and 18 genes.
The model file names no subsystems; reactions are grouped by the subsystem or pathway that their identifiers have in BiGG, VMH, KEGG or MetaCyc, so a group may be only a fragment of its pathway.
Identifiers like bis:DXK01_015950 are KEGG genes, often of other species, which seem to stand in for this genome's matching genes.

1. Aminodeoxychorismate Synthase, EC 2.6.1.85
   L-Glutamine + Chorismate ⇌ ADC + L-Glutamate  (cytosol)
   Genes: bis:DXK01_015950

2. 7,8-dihydrofolate synthetase, EC 6.3.2.12, 6.3.2.17
   ATP + L-Glutamate + Dihydropteroate → ADP + Phosphate + H+ + Dihydrofolate  (cytosol)
   Genes: erm:EYR00_09860 or bis:DXK01_014370

3. Aminodeoxychorismate Lyase, EC 4.1.3.38
   ADC → Pyruvate + H+ + ABEE  (cytosol)
   Genes: bis:DXK01_015955

4. (2-amino-4-hydroxy-7,8-dihydropteridin-6-yl)methyl-diphosphate:4-aminobenzoate 2-amino-4-hydroxydihydropteridine-6-methenyltransferase, EC 2.5.1.15
   ABEE + 2-Amino-4-hydroxy-6-hydroxymethyl-7-8-dihydropteridinediphosphate → Dihydropteroate + PPi  (cytosol)
   Genes: bis:DXK01_002715

5. 2-Amino-4-hydroxy-6-hydroxymethyl-7,8-dihydropteridine:4-, EC 2.5.1.15
   6-hydroxymethyl dihydropterin + ABEE ⇌ H2O + Dihydropteroate  (cytosol)
   Genes: bis:DXK01_002715

6. Molybdenum Cofactor Biosynthesis Protein 1, EC 4.1.99.18
   H2O + GTP → 8-amino-2,12,12-trihydroxy-4,4a,5a,6,9,10,11,11a,12,12a-decahydro-[1,3,2]dioxaphosphinino[4',5':5,6]pyrano[3,2-g]pteridine 2-oxide + PPi + H+  (cytosol)
   Genes: aae:aq_2183 or mtuh:I917_06110 or bce:BC4724

7. Gtp 8,9-Hydrolase, EC 3.5.4.16
   H2O + GTP → Formamidopyrimidine nucleoside triphosphate + H+  (cytosol)
   Genes: bcel:BcellWH2_01758 or gmo:NCTC11323_00860 or wsu:WS2117

8. Formamidopyrimidine Nucleoside Triphosphate Amidohydrolase, EC 3.5.4.16
   H2O + Formamidopyrimidine nucleoside triphosphate ⇌ 2,5-Diaminopyrimidine nucleoside triphosphate + Formate + H+  (cytosol)
   Genes: bcel:BcellWH2_01758 or gmo:NCTC11323_00860 or wsu:WS2117

9. 2,5-Diaminopyrimidine Nucleoside Triphosphate Mutase, EC 3.5.4.16
   2,5-Diaminopyrimidine nucleoside triphosphate ⇌ 2,5-Diamino-6-(5'-triphosphoryl-3',4'-trihydroxy-2'-oxopentyl)- amino-4-oxopyrimidine  (cytosol)
   Genes: bcel:BcellWH2_01758 or gmo:NCTC11323_00860 or wsu:WS2117

10. 2-Amino-4-Hydroxy-6-(Erythro-1,2,3-Trihydroxypropyl) Dihydropteridine Triphosphate Hydrolase, EC 3.5.4.16
   2,5-Diamino-6-(5'-triphosphoryl-3',4'-trihydroxy-2'-oxopentyl)- amino-4-oxopyrimidine → H2O + 7,8-Dihydroneopterin 3'-triphosphate  (cytosol)
   Genes: bcel:BcellWH2_01758 or gmo:NCTC11323_00860 or wsu:WS2117

11. 2-Amino-4-Hydroxy-6-(Erythro-1,2,3-Trihydroxypropyl) Dihydropteridine Triphosphate Lyase, EC 4.2.3.12
   7,8-Dihydroneopterin 3'-triphosphate ⇌ Triphosphate + 6-Pyruvoyltetrahydropterin  (cytosol)
   Genes: bis:DXK01_011755

12. 7,8-Dihydroneopterin 3'-Triphosphate Acetaldehyde-Lyase (6-Carboxy-5,6,7,8-Tetrahydropterin And Triphosphate-Forming), EC 4.1.2.50
   H2O + 7,8-Dihydroneopterin 3'-triphosphate ⇌ 2-amino-4-oxo-3,4,5,6,7,8-hexahydropteridine-6-carboxylate + H+ + Acetaldehyde + Triphosphate  (cytosol)
   Genes: bis:DXK01_011755

13. 2-Amino-4-Hydroxy-6-(Erythro-1,2,3-Trihydroxypropyl) Dihydropteridine Triphosphate Phosphohydrolase (Alkaline Optimum), EC 3.1.3.1
   3 H2O + 7,8-Dihydroneopterin 3'-triphosphate → Dihydroneopterin + 3 Phosphate + 2 H+  (cytosol)
   Genes: bis:DXK01_002655 or llm:llmg_1854

14. Dihydroneopterin Aldolase, EC 4.1.2.25
   Dihydroneopterin ⇌ Glycolaldehyde + 6-hydroxymethyl dihydropterin  (cytosol)
   Genes: bis:DXK01_000155

15. 2-amino-4-hydroxy-6-hydroxymethyldihydropteridine diphosphokinase, EC 2.7.6.3
   ATP + 6-hydroxymethyl dihydropterin ⇌ AMP + 2 H+ + 2-Amino-4-hydroxy-6-hydroxymethyl-7-8-dihydropteridinediphosphate  (cytosol)
   Genes: bis:DXK01_005230 or bis:DXK01_016755

16. 7-carboxy-7-carbaguanine:ammonia ligase (ADP-forming), EC 6.3.4.20
   2-amino-4-oxo-4,7-dihydro-3H-pyrrolo[2,3-d]pyrimidine-5-carboxylate + ATP + NH3 → 7-Cyano-7-deazaguanine + H2O + ADP + Phosphate + H+  (cytosol)
   Genes: bis:DXK01_013455

Subsystem: Folate biosynthesis